AGORA2 Ochrobactrum anthropi ATCC 49188: Thiamine metabolism
Organism: Ochrobactrum anthropi ATCC 49188
9 reactions and 9 genes.
Reactions are grouped by the subsystem they have in other AGORA2 strains.

- Glycine + O2 => Hydrogen peroxide + Iminoglycine in the cytoplasm. Glycine oxidase (EC 1.4.3.19), encoded by 439375.7.304.peg.
- 1-deoxy-D-xylulose 5-phosphate + Iminoglycine + Thiocarboxy-[ThiS protein] <=> 2-[(2R,5Z)-2-Carboxy-4-methylthiazol-5(2H)-ylidene]ethyl phosphate + 2 H2O + H+ + [ThiS protein] in the cytoplasm. Thiazole synthase, encoded by 439375.7.302.peg.
- Glycine + H2O + O2 => glyoxylate + Hydrogen peroxide + Ammonium in the cytoplasm. GLYO1, encoded by g.1468.peg.2376.
- 4-Amino-5-hydroxymethyl-2-methylpyrimidine + ATP => 4-Amino-2-methyl-5-phosphomethylpyrimidine + ADP + H+ in the cytoplasm. hydroxymethylpyrimidine kinase (ATP) (EC 2.7.1.49), encoded by 439375.7.peg.305.
- 4-Amino-2-methyl-5-phosphomethylpyrimidine + ATP => 2-Methyl-4-amino-5-hydroxymethylpyrimidine diphosphate + ADP in the cytoplasm. phosphomethylpyrimidine kinase (EC 2.7.4.7), encoded by 439375.7.305_18.peg.
- 2-Methyl-4-amino-5-hydroxymethylpyrimidine diphosphate + 4-Methyl-5-(2-phosphoethyl)-thiazole + H+ => Diphosphate + Thiamin monophosphate in the cytoplasm. thiamine-phosphate diphosphorylase (EC 2.5.1.3), encoded by 439375.7.peg.301.
- 2-Methyl-4-amino-5-hydroxymethylpyrimidine diphosphate + 4-Methyl-5-[2-(phosphonooxy)ethyl]-1,3-thiazole-2-carboxylate + 2 H+ <=> CO2 + Diphosphate + Thiamin monophosphate in the cytoplasm. Thiamine-phosphate diphosphorylase, encoded by 439375.7.301_5.peg.
- ATP + L-cysteine + 1-deoxy-D-xylulose 5-phosphate + L-tyrosine => 4-Hydroxy-benzyl alcohol + 4-Methyl-5-(2-phosphoethyl)-thiazole + L-alanine + AMP + CO2 + H2O + H+ + Diphosphate in the cytoplasm. thiazole phosphate synthesis, encoded by 439375.7.peg.302.
- ATP + Thiamin => AMP + H+ + Thiamine diphosphate in the cytoplasm. Thiamin Pyrophosphokinase (Ec 2.7.6.2), encoded by g.1468.peg.393.

Genes: 439375.7.302.peg, 439375.7.304.peg, g.1468.peg.2376, 439375.7.peg.305, 439375.7.305_18.peg, 439375.7.peg.302, g.1468.peg.393, 439375.7.peg.301, 439375.7.301_5.peg